Vitamin B6 metabolism in Burkholderia mallei ATCC 23344
Subsystem of KBase model GCF_000011705.1, a genome-scale metabolic model of Burkholderia mallei ATCC 23344. It holds 11 reactions and 8 genes.
The model file names no subsystems; reactions are grouped by the subsystem or pathway that their identifiers have in BiGG, VMH, KEGG or MetaCyc, so a group may be only a fragment of its pathway.

- 1-deoxy-D-xylulose5-phosphate + 3-Amino-2-oxopropyl phosphate => 2 H2O + Phosphate + H+ + Pyridoxine phosphate in the cytosol. pyridoxine 5'-phosphate synthase (EC 2.6.99.2), encoded by BMA0546.
- ATP + Pyridoxol <=> ADP + H+ + Pyridoxine phosphate in the cytosol. ATP:pyridoxine 5'-phosphotransferase (EC 2.7.1.-, 2.7.1.35), encoded by BMA0582.
- O2 + Pyridoxine phosphate => Pyridoxal phosphate + H2O2 in the cytosol. Pyridoxine 5-phosphate:oxygen oxidoreductase (deaminating) (EC 1.4.3.5), encoded by BMA0359.
- ATP + Pyridoxal <=> ADP + Pyridoxal phosphate + H+ in the cytosol. ATP:pyridoxal 5'-phosphotransferase (EC 2.7.1.35), encoded by BMA0582.
- H2O + NAD + D-Erythrose4-phosphate => NADH + 2 H+ + 4-Phosphoerythronate in the cytosol. D-erythrose 4-phosphate:NAD+ oxidoreductase (EC 1.2.1.72), encoded by BMA2468.
- NAD + 4-(Phosphonooxy)-threonine <=> NADH + H+ + 2-Amino-3-oxo-4-phosphonooxybutyrate in the cytosol. NAD-dependent threonine 4-phosphate dehydrogenase (EC 1.1.1.262), encoded by BMA0210.
- H2O + 4-(Phosphonooxy)-threonine => Phosphate + 4-Hydroxy-L-threonine in the cytosol. O-Phospho-4-hydroxy-L-threonine phospho-lyase (adding water) (EC 4.2.3.1), encoded by BMA1384.
- ATP + PM <=> ADP + H+ + Pyridoxamine phosphate in the cytosol. ATP:pyridoxal 5'-phosphotransferase (EC 2.7.1.35), encoded by BMA0582.
- H2O + O2 + Pyridoxamine phosphate => NH3 + Pyridoxal phosphate + H2O2 in the cytosol. Pyridoxamine-5'-phosphate:oxygen oxidoreductase (deaminating) (EC 1.4.3.5), encoded by BMA0359.
- 2-Oxoglutarate + 4-(Phosphonooxy)-threonine <=> L-Glutamate + 2-Oxo-3-hydroxy-4-phosphobutanoate in the cytosol. O-Phospho-4-hydroxy-L-threonine:2-oxoglutarate aminotransferase (EC 2.6.1.52), encoded by BMA1625 and BMA0433.
- L-Glutamine + Glyceraldehyde3-phosphate + D-Ribulose5-phosphate => 3 H2O + Phosphate + Pyridoxal phosphate + L-Glutamate + H+ in the cytosol. Pyridoxal 5-phosphate synthase, no gene assigned.

Genes: BMA0546, BMA2468, BMA0359, BMA0210, BMA0582, BMA1384, BMA1625, BMA0433